Glutathione metabolism in Yersinia rohdei ATCC 43380
Subsystem of AGORA 1.03 Yersinia rohdei ATCC 43380, a genome-scale metabolic model of Yersinia rohdei ATCC 43380. It holds 8 reactions and 11 genes.

1. (5-Glutamyl)-peptide:amino-acid 5-glutamyltransferase (5GLUP5T1)
   L-3-Cyanoalanine + L-glutamate(1-) + H+ ⇌ gamma-Glutamyl-beta-cyanoalanine + H2O  (cytosol)
   Genes: g.2092.peg.2977

2. (5-Glutamyl)-peptide:amino-acid 5-glutamyltransferase (5GLUP5T2)
   L-3-Cyanoalanine + L-glutamate(1-) + 2 H+ → gamma-Glutamyl-3-aminopropiononitrile + CO2 + H2O  (cytosol)
   Genes: g.2092.peg.2977

3. Alanyl Aminopeptidase (Cys-Gly) (AMPTASECG), EC 3.4.11.1, 3.4.11.2, 3.4.11.23
   L-cysteinylglycine + H2O → L-cysteine + Glycine  (cytosol)
   Genes: (g.2092.peg.1921 or g.2092.peg.1518) or g.2092.peg.3493 or g.2092.peg.3707 or g.2092.peg.2805 or g.2092.peg.784

4. Gamma-Glutamylcysteine Synthetase (GLUCYS), EC 6.3.2.2
   ATP + L-cysteine + L-glutamate(1-) → ADP + gamma-L-Glutamyl-L-cysteine + H+ + phosphate  (cytosol)
   Genes: g.2092.peg.3029

5. Glutathione Synthetase (GTHS), EC 6.3.2.3
   ATP + gamma-L-Glutamyl-L-cysteine + Glycine → ADP + Reduced glutathione + H+ + phosphate  (cytosol)
   Genes: g.2092.peg.2610

6. Glutathione Peroxidase (GTHP)
   2 Reduced glutathione + Hydrogen peroxide → Oxidized glutathione + 2 H2O  (cytosol)
   Genes: g.2092.peg.694 or g.2092.peg.694

7. glutathione disulfide reductase (GTHRD)
   2 Reduced glutathione + NADP+ ⇌ Oxidized glutathione + H+ + NADPH  (cytosol)
   Genes: g.2092.peg.3006

8. Gamma-glutamyltransferase (GGTA)
   L-cysteinylglycine + L-glutamate(1-) → Reduced glutathione + H2O  (cytosol)
   Genes: g.2092.peg.2977

Genes: g.2092.peg.2977, g.2092.peg.1921, g.2092.peg.1518, g.2092.peg.3493, g.2092.peg.3707, g.2092.peg.2805, g.2092.peg.784, g.2092.peg.3029, g.2092.peg.694, g.2092.peg.3006, g.2092.peg.2610